A KEGG organism pathway
Organism: Amycolatopsis acidiphila (Prokaryotes > Bacteria > Actinomycetota > Amycolatopsis) (part 2 of 4)
Projected from a reference pathway through KEGG orthologs, so not all of it need apply to this organism.

## Reaction sequence 14
(3) New starting compound: (2S)-2-Phospholactate <=> (2S)-Lactyl-2-diphospho-5'-guanosine. (2S)-2-Phospholactate + GTP <=> (2S)-Lactyl-2-diphospho-5'-guanosine + Diphosphate (R09397, EC 2.7.7.68). Catalysed by 2-phospho-L-lactate/phosphoenolpyruvate guanylyltransferase: cofC (LWP59_07750).
(4) (2S)-Lactyl-2-diphospho-5'-guanosine + 7,8-Didemethyl-8-hydroxy-5-deazariboflavin <=> Coenzyme F420-0. 7,8-Didemethyl-8-hydroxy-5-deazariboflavin + (2S)-Lactyl-2-diphospho-5'-guanosine <=> Coenzyme F420-0 + GMP (R09398, EC 2.7.8.28). Catalysed by LPPG:FO 2-phospho-L-lactate transferase: cofD (LWP59_04475).
(5) Coenzyme F420-0 <=> Coenzyme F420-1. Coenzyme F420-0 + GTP + L-Glutamate <=> Coenzyme F420-1 + GDP + Orthophosphate (R09399, EC 6.3.2.31). Catalysed by dehydro coenzyme F420 reductase / coenzyme F420-0:L-glutamate ligase / coenzyme F420-1:gamma-L-glutamate ligase: LWP59_04470.
(6) Coenzyme F420-1 <=> Coenzyme F420. Coenzyme F420-1 + GTP + L-Glutamate <=> Coenzyme F420 + GDP + Orthophosphate (R09400, EC 6.3.2.34). Catalysed by dehydro coenzyme F420 reductase / coenzyme F420-0:L-glutamate ligase / coenzyme F420-1:gamma-L-glutamate ligase: LWP59_04470.

## Reaction sequence 15 (genes listed for only part of it)
(1) p-Xylene <=> 4-Methylbenzyl alcohol. Reaction R05288. No gene is listed for this step.
(2) 4-Methylbenzyl alcohol <=> p-Tolualdehyde. 4-Methylbenzyl alcohol + NAD+ <=> p-Tolualdehyde + NADH + H+ (R05282, EC 1.1.1.90). Catalysed by aryl-alcohol dehydrogenase: LWP59_25420, LWP59_26510.
(3) p-Tolualdehyde <=> Toluate. p-Tolualdehyde + NADP+ + H2O <=> Toluate + NADPH + H+ (R05289, EC 1.2.1.28). Catalysed by benzaldehyde dehydrogenase (NAD): LWP59_21565.
(4) New starting compound: o-Xylene <=> 2-Methylbenzyl alcohol. Reaction R05442. No gene is listed for this step.
(5) 2-Methylbenzyl alcohol <=> 2-Methylbenzaldehyde. 2-Methylbenzyl alcohol + NAD+ <=> 2-Methylbenzaldehyde + NADH + H+ (R05348, EC 1.1.1.90). Catalysed by aryl-alcohol dehydrogenase: LWP59_25420, LWP59_26510.
(6) 2-Methylbenzaldehyde <=> o-Toluate. 2-Methylbenzaldehyde + NADP+ + H2O <=> o-Toluate + NADPH + H+ (R05663, EC 1.2.1.28). Catalysed by benzaldehyde dehydrogenase (NAD): LWP59_21565.
(7) New starting compound: m-Xylene <=> 3-Methylbenzyl alcohol. Reaction R05443. No gene is listed for this step.
(8) 3-Methylbenzyl alcohol <=> 3-Methylbenzaldehyde. 3-Methylbenzyl alcohol + NAD+ <=> 3-Methylbenzaldehyde + NADH + H+ (R05347, EC 1.1.1.90). Catalysed by aryl-alcohol dehydrogenase: LWP59_25420, LWP59_26510.
(9) 3-Methylbenzaldehyde <=> m-Methylbenzoate. 3-Methylbenzaldehyde + NADP+ + H2O <=> m-Methylbenzoate + NADPH + H+ (R05664, EC 1.2.1.28). Catalysed by benzaldehyde dehydrogenase (NAD): LWP59_21565.

## Reaction sequence 16 (genes listed for only part of it)
(1) Cyclohexane-1-carboxylate <=> Cyclohexane-1-carbonyl-CoA. Reaction R05620. No gene is listed for this step.
(2) Cyclohexane-1-carbonyl-CoA <=> Cyclohex-1-ene-1-carbonyl-CoA. Cyclohexane-1-carbonyl-CoA + Acceptor <=> Cyclohex-1-ene-1-carbonyl-CoA + Reduced acceptor (R05619, EC 1.3.-.-). Catalysed by cyclohexanecarboxyl-CoA dehydrogenase: LWP59_26580.
(3) Cyclohex-1-ene-1-carbonyl-CoA <=> 2-Hydroxycyclohexane-1-carbonyl-CoA. Reaction R05600. No gene is listed for this step.
(4) 2-Hydroxycyclohexane-1-carbonyl-CoA <=> 2-Oxocyclohexane-1-carbonyl-CoA. 2-Hydroxycyclohexane-1-carbonyl-CoA + NAD+ <=> 2-Oxocyclohexane-1-carbonyl-CoA + NADH + H+ (R05582, EC 1.1.1.-). Catalysed by 2-hydroxycyclohexanecarboxyl-CoA dehydrogenase: LWP59_05585, LWP59_12815.
(5) 2-Oxocyclohexane-1-carbonyl-CoA <=> Pimeloyl-CoA. 2-Oxocyclohexane-1-carbonyl-CoA + H2O <=> Pimeloyl-CoA (R05592, EC 3.1.2.-). Catalysed by 2-ketocyclohexanecarboxyl-CoA hydrolase: LWP59_05580, LWP59_12865.

## Reaction sequence 17 (genes listed for only part of it)
(1) Nicotinate <=> 6-Hydroxynicotinate. Reaction R09473. No gene is listed for this step.
(2) 6-Hydroxynicotinate <=> 2,5-Dihydroxypyridine. Reaction R08764. No gene is listed for this step.
(3) 2,5-Dihydroxypyridine <=> N-Formylmaleamic acid. 2,5-Dihydroxypyridine + Oxygen <=> N-Formylmaleamic acid (R09125, EC 1.13.11.9). Catalysed by 2,5-dihydroxypyridine 5,6-dioxygenase: LWP59_17615.
(4) N-Formylmaleamic acid <=> Maleamate. N-Formylmaleamic acid + H2O <=> Maleamate + Formate (R09126, EC 3.5.1.106). Catalysed by N-formylmaleamate deformylase: LWP59_17620.
(5) Maleamate <=> Maleic acid. Reaction R03540. No gene is listed for this step.
(6) Maleic acid <=> Fumarate (R01087, EC 5.2.1.1). Catalysed by maleate isomerase: LWP59_00795, LWP59_17600, LWP59_19185, LWP59_32890.

## Reaction sequence 18 (genes listed for only part of it)
(1) Catechol <=> cis,cis-Muconate. Catechol + Oxygen <=> cis,cis-Muconate (R00817, EC 1.13.11.1). Catalysed by catechol 1,2-dioxygenase: LWP59_17895, catA (LWP59_26095).
(2) cis,cis-Muconate <=> (S)-5-Oxo-2,5-dihydrofuran-2-acetate. Reaction R06989. No gene is listed for this step.
(3) (S)-5-Oxo-2,5-dihydrofuran-2-acetate <=> 2-Oxo-2,3-dihydrofuran-5-acetate (R06990, EC 5.3.3.4). Catalysed by muconolactone D-isomerase: catC (LWP59_26090).
(4) 2-Oxo-2,3-dihydrofuran-5-acetate <=> 3-Oxoadipate. 2-Oxo-2,3-dihydrofuran-5-acetate + H2O <=> 3-Oxoadipate (R02991, EC 3.1.1.24). Catalysed by 3-oxoadipate enol-lactonase: LWP59_09895, LWP59_22985, LWP59_27920, pcaD (LWP59_31535).

## Reaction sequence 19
(1) Nitrate <=> Nitrite. Nitrite + Acceptor + H2O <=> Nitrate + Reduced acceptor (R00798, EC 1.7.99.-). Catalysed by assimilatory nitrate reductase electron transfer subunit: LWP59_04835; assimilatory nitrate reductase catalytic subunit: LWP59_04830.
(2) Nitrite <=> Ammonia. Ammonia + 3 NAD+ + 2 H2O <=> Nitrite + 3 NADH + 3 H+ (R00787, EC 1.7.1.15). Catalysed by nitrite reductase (NADH) large subunit: nirB (LWP59_04845); nitrite reductase (NADH) small subunit: nirD (LWP59_04850).

## Further reactions
* Crotonoyl-CoA <=> (S)-3-Hydroxybutanoyl-CoA. (S)-3-Hydroxybutanoyl-CoA <=> Crotonoyl-CoA + H2O (R03026, EC 4.2.1.17). Catalysed by enoyl-CoA hydratase: LWP59_02410, LWP59_23780, LWP59_32090; 3-hydroxyacyl-CoA dehydrogenase / enoyl-CoA hydratase / 3-hydroxybutyryl-CoA epimerase: LWP59_05915, LWP59_32950.
* (S)-3-Hydroxybutanoyl-CoA <=> Acetoacetyl-CoA. (S)-3-Hydroxybutanoyl-CoA + NAD+ <=> Acetoacetyl-CoA + NADH + H+ (R01975, EC 1.1.1.35). Catalysed by 3-hydroxyacyl-CoA dehydrogenase / enoyl-CoA hydratase / 3-hydroxybutyryl-CoA epimerase: LWP59_05915, LWP59_32950; 3-hydroxyacyl-CoA dehydrogenase: LWP59_05555.
* Acetoacetyl-CoA <=> Acetyl-CoA. 2 Acetyl-CoA <=> CoA + Acetoacetyl-CoA (R00238, EC 2.3.1.16, 2.3.1.9). Catalysed by acetyl-CoA C-acetyltransferase: LWP59_05920, LWP59_13860, LWP59_16355, LWP59_16575, LWP59_17385, LWP59_24140, LWP59_27365, LWP59_29045, LWP59_29055, LWP59_29140, LWP59_31295, LWP59_32215, LWP59_32955, LWP59_33695, LWP59_39815; acetyl-CoA acyltransferase: LWP59_29055, LWP59_29140, LWP59_12800, LWP59_18560, LWP59_18640, LWP59_24160, LWP59_24410, LWP59_26045, LWP59_28660.
* (R)-2-Hydroxybutane-1,2,4-tricarboxylate <=> (Z)-But-1-ene-1,2,4-tricarboxylate. (R)-2-Hydroxybutane-1,2,4-tricarboxylate <=> (Z)-But-1-ene-1,2,4-tricarboxylate + H2O (R03444, EC 4.2.1.114). Catalysed by methanogen homoaconitase large subunit: LWP59_12505.
* (Z)-But-1-ene-1,2,4-tricarboxylate <=> Homoisocitrate. Homoisocitrate <=> (Z)-But-1-ene-1,2,4-tricarboxylate + H2O (R04371, EC 4.2.1.114). Catalysed by methanogen homoaconitase large subunit: LWP59_12505.
* (R)-2-Hydroxybutane-1,2,4-tricarboxylate <=> Homoisocitrate (R09720, EC 4.2.1.114). Catalysed by methanogen homoaconitase large subunit: LWP59_12505.
* (R)-(Homo)2-citrate <=> cis-(Homo)2-aconitate. (R)-(Homo)2-citrate <=> cis-(Homo)2-aconitate + H2O (R10392, EC 4.2.1.114). Catalysed by methanogen homoaconitase large subunit: LWP59_12505.
* cis-(Homo)2-aconitate <=> (-)-threo-Iso(homo)2-citrate. cis-(Homo)2-aconitate + H2O <=> (-)-threo-Iso(homo)2-citrate (R10393, EC 4.2.1.114). Catalysed by methanogen homoaconitase large subunit: LWP59_12505.
* (R)-(Homo)2-citrate <=> (-)-threo-Iso(homo)2-citrate (R10391, EC 4.2.1.114). Catalysed by methanogen homoaconitase large subunit: LWP59_12505.
* (R)-(Homo)3-citrate <=> cis-(Homo)3-aconitate. (R)-(Homo)3-citrate <=> cis-(Homo)3-aconitate + H2O (R10395, EC 4.2.1.114). Catalysed by methanogen homoaconitase large subunit: LWP59_12505.
* cis-(Homo)3-aconitate <=> (-)-threo-Iso(homo)3-citrate. cis-(Homo)3-aconitate + H2O <=> (-)-threo-Iso(homo)3-citrate (R10396, EC 4.2.1.114). Catalysed by methanogen homoaconitase large subunit: LWP59_12505.
* (R)-(Homo)3-citrate <=> (-)-threo-Iso(homo)3-citrate (R10394, EC 4.2.1.114). Catalysed by methanogen homoaconitase large subunit: LWP59_12505.
* (2S)-Ethylmalonyl-CoA <=> (2R)-Ethylmalonyl-CoA (R09979, EC 5.1.99.1). Catalysed by methylmalonyl-CoA/ethylmalonyl-CoA epimerase: mce.
* (2R)-Ethylmalonyl-CoA <=> (2S)-Methylsuccinyl-CoA (R09292, EC 5.4.99.63). Catalysed by ethylmalonyl-CoA mutase: LWP59_06670.
* 5-Aminopentanoate <=> 5-Oxopentanoate. 5-Aminopentanoate + 2-Oxoglutarate <=> 5-Oxopentanoate + L-Glutamate (R02274, EC 2.6.1.48). Catalysed by 4-aminobutyrate aminotransferase / (S)-3-amino-2-methylpropionate transaminase / 5-aminovalerate transaminase: gabT (LWP59_07530).
* 5-Oxopentanoate <=> Glutarate. 5-Oxopentanoate + NAD+ + H2O <=> Glutarate + NADH + H+ (R02401, EC 1.2.1.20). Catalysed by succinate-semialdehyde dehydrogenase / glutarate-semialdehyde dehydrogenase: LWP59_01380, LWP59_07525, LWP59_17005, LWP59_20495, LWP59_29415, LWP59_32920.
* (S)-2-Hydroxyglutarate <=> 2-Oxoglutarate. (S)-2-Hydroxyglutarate + Quinone <=> 2-Oxoglutarate + Hydroquinone (R12217, EC 1.1.5.13). Catalysed by (S)-2-hydroxyglutarate dehydrogenase: lhgO (LWP59_00805).
* Glutaryl-CoA <=> Crotonoyl-CoA. Glutaryl-CoA + Electron-transferring flavoprotein <=> Crotonoyl-CoA + Reduced electron-transferring flavoprotein + CO2 (R02488, EC 1.3.8.6). Catalysed by glutaryl-CoA dehydrogenase: LWP59_09110, LWP59_15850, LWP59_25715, LWP59_35175.
* cis-2,3-Dihydro-2,3-dihydroxybiphenyl <=> Biphenyl-2,3-diol. cis-2,3-Dihydro-2,3-dihydroxybiphenyl + NAD+ <=> Biphenyl-2,3-diol + NADH + H+ (R05239, EC 1.3.1.56). Catalysed by cis-2,3-dihydrobiphenyl-2,3-diol dehydrogenase: hcaB (LWP59_27020).
* cis-2,3-Dihydro-2,3-dihydroxy-4'-chlorobiphenyl <=> 2,3-Dihydroxy-4'-chlorobiphenyl. cis-2,3-Dihydro-2,3-dihydroxy-4'-chlorobiphenyl + NAD+ <=> 2,3-Dihydroxy-4'-chlorobiphenyl + NADH + H+ (R05241, EC 1.3.1.56). Catalysed by cis-2,3-dihydrobiphenyl-2,3-diol dehydrogenase: hcaB.
* 5,10-Methylenetetrahydromethanopterin <=> 5-Methyl-5,6,7,8-tetrahydromethanopterin. 5,10-Methylenetetrahydromethanopterin + Reduced coenzyme F420 <=> 5-Methyl-5,6,7,8-tetrahydromethanopterin + Coenzyme F420 (R04464, EC 1.5.98.2). Catalysed by 5,10-methylenetetrahydromethanopterin reductase: LWP59_32320.
* Nicotine <=> (S)-6-Hydroxynicotine. Nicotine + Acceptor + H2O <=> (S)-6-Hydroxynicotine + Reduced acceptor (R02860, EC 1.5.99.4). Catalysed by nicotine dehydrogenase subunit B: LWP59_09885.
* (R)-Nicotine <=> (R)-6-Hydroxynicotine. (R)-Nicotine + Acceptor + H2O <=> (R)-6-Hydroxynicotine + Reduced acceptor (R07946, EC 1.5.99.4). Catalysed by nicotine dehydrogenase subunit B: LWP59_09885.
* 6-Hydroxypseudooxynicotine <=> 2,6-Dihydroxypseudooxynicotine. 6-Hydroxypseudooxynicotine + Acceptor + H2O <=> 2,6-Dihydroxypseudooxynicotine + Reduced acceptor (R07514, EC 1.5.99.14). Catalysed by 6-hydroxypseudooxynicotine dehydrogenase subunit alpha: LWP59_13125, LWP59_23005.
* Acetate <=> Acetyl-CoA. ATP + Acetate + CoA <=> AMP + Diphosphate + Acetyl-CoA (R00235, EC 6.2.1.1). Catalysed by acetyl-CoA synthetase: LWP59_08675, LWP59_12775, LWP59_13180, LWP59_14890, acsA (LWP59_15545), acs (LWP59_20750), acs (LWP59_36555).
* 10-Formyltetrahydrofolate <=> 5,10-Methenyltetrahydrofolate. 5,10-Methenyltetrahydrofolate + H2O <=> 10-Formyltetrahydrofolate + H+ (R01655, EC 3.5.4.9). Catalysed by methylenetetrahydrofolate dehydrogenase (NADP+) / methenyltetrahydrofolate cyclohydrolase: LWP59_03690.
* 5,10-Methenyltetrahydrofolate <=> 5,10-Methylenetetrahydrofolate. 5,10-Methylenetetrahydrofolate + NADP+ <=> 5,10-Methenyltetrahydrofolate + NADPH (R01220, EC 1.5.1.5). Catalysed by methylenetetrahydrofolate dehydrogenase (NADP+) / methenyltetrahydrofolate cyclohydrolase: LWP59_03690.
* 5,10-Methylenetetrahydrofolate <=> 5-Methyltetrahydrofolate. 5-Methyltetrahydrofolate + NAD+ <=> 5,10-Methylenetetrahydrofolate + NADH + H+ (R07168, EC 1.5.1.54). Catalysed by methylenetetrahydrofolate reductase (NADH): LWP59_22720, LWP59_30255.
* Phosphoenolpyruvate <=> (2R)-O-Phospho-3-sulfolactate. (2R)-O-Phospho-3-sulfolactate <=> Sulfite + Phosphoenolpyruvate (R07476, EC 4.4.1.19). Catalysed by phosphosulfolactate synthase: LWP59_21930.
* (2R)-3-Sulfolactate <=> 3-Sulfopyruvate. (2R)-3-Sulfolactate + NAD+ <=> 3-Sulfopyruvate + NADH + H+ (R07136, EC 1.1.1.37). Catalysed by malate dehydrogenase: LWP59_15725.
* 2-Hydroxy-5-carboxymethylmuconate semialdehyde <=> 5-Carboxymethyl-2-hydroxymuconate. 2-Hydroxy-5-carboxymethylmuconate semialdehyde + NAD+ + H2O <=> 5-Carboxymethyl-2-hydroxymuconate + NADH + H+ (R04418, EC 1.2.1.60). Catalysed by 5-carboxymethyl-2-hydroxymuconic-semialdehyde dehydrogenase: hpaE (LWP59_16875).
* p-Cumate <=> cis-2,3-Dihydroxy-2,3-dihydro-p-cumate. p-Cumate + Oxygen + NADH + H+ <=> cis-2,3-Dihydroxy-2,3-dihydro-p-cumate + NAD+ (R05247, EC 1.14.12.25). Catalysed by p-cumate 2,3-dioxygenase subunit alpha: LWP59_08660, LWP59_25375; p-cumate 2,3-dioxygenase subunit beta: LWP59_08665, LWP59_25380; p-cumate 2,3-dioxygenase ferredoxin component: LWP59_25385.
* cis-2,3-Dihydroxy-2,3-dihydro-p-cumate <=> 2,3-Dihydroxy-p-cumate. cis-2,3-Dihydroxy-2,3-dihydro-p-cumate + NAD+ <=> 2,3-Dihydroxy-p-cumate + NADH + H+ (R05240, EC 1.3.1.58). Catalysed by 2,3-dihydroxy-2,3-dihydro-p-cumate dehydrogenase: LWP59_08670, LWP59_25390.
* L-Ribulose 5-phosphate <=> D-Xylulose 5-phosphate (R05850, EC 5.1.3.4). Catalysed by L-ribulose-5-phosphate 4-epimerase: LWP59_23405.
* 2-Dehydro-3-deoxy-D-gluconate <=> 2-Dehydro-3-deoxy-6-phospho-D-gluconate. ATP + 2-Dehydro-3-deoxy-D-gluconate <=> ADP + 2-Dehydro-3-deoxy-6-phospho-D-gluconate (R01541, EC 2.7.1.45). Catalysed by 2-dehydro-3-deoxygluconokinase: LWP59_14515, LWP59_25495.
* 3-Oxopropanoate <=> Acetyl-CoA. 3-Oxopropanoate + CoA + NAD+ <=> Acetyl-CoA + CO2 + NADH + H+ (R00705, EC 1.2.1.18, 1.2.1.27). Catalysed by malonate-semialdehyde dehydrogenase (acetylating) / methylmalonate-semialdehyde dehydrogenase: LWP59_09500.
* 3-Oxopropanoate <=> Acetyl-CoA. 3-Oxopropanoate + CoA + NADP+ <=> Acetyl-CoA + CO2 + NADPH + H+ (R00706, EC 1.2.1.18). Catalysed by malonate-semialdehyde dehydrogenase (acetylating) / methylmalonate-semialdehyde dehydrogenase: LWP59_09500.
* D-Fructose 6-phosphate <=> D-Fructose 1,6-bisphosphate. ATP + D-Fructose 6-phosphate <=> ADP + D-Fructose 1,6-bisphosphate (R00756, EC 2.7.1.11). Catalysed by ATP-dependent phosphofructokinase / diphosphate-dependent phosphofructokinase: LWP59_29490.
* Benzoyl-CoA <=> Cyclohexa-1,5-diene-1-carbonyl-CoA. Benzoyl-CoA + Reduced ferredoxin + 2 ATP + 2 H2O <=> Cyclohexa-1,5-diene-1-carbonyl-CoA + Oxidized ferredoxin + 2 Orthophosphate + 2 ADP (R02451, EC 1.3.7.8). Catalysed by benzoyl-CoA reductase subunit C: LWP59_12880.
* Phthalate <=> cis-4,5-Dihydroxycyclohexa-1(6),2-diene-1,2-dicarboxylate. Phthalate + Oxygen + NADH + H+ <=> cis-4,5-Dihydroxycyclohexa-1(6),2-diene-1,2-dicarboxylate + NAD+ (R03630, EC 1.14.12.7). Catalysed by phthalate 4,5-dioxygenase: LWP59_23325, LWP59_25695.
* 4,5-Dihydroxyphthalate <=> 3,4-Dihydroxybenzoate. 4,5-Dihydroxyphthalate <=> 3,4-Dihydroxybenzoate + CO2 (R01635, EC 4.1.1.55). Catalysed by 4,5-dihydroxyphthalate decarboxylase: LWP59_07660.
* 3,4-Dihydroxyphthalate <=> 3,4-Dihydroxybenzoate. 3,4-Dihydroxyphthalate <=> 3,4-Dihydroxybenzoate + CO2 (R01634, EC 4.1.1.69). Catalysed by 3,4-dihydroxyphthalate decarboxylase: LWP59_07655, LWP59_26420, LWP59_34960, LWP59_37935.
* Benzene <=> Phenol. Benzene + Oxygen + NADH + H+ <=> Phenol + NAD+ + H2O (R10042, EC 1.14.13.244). Catalysed by phenol/toluene 2-monooxygenase (NADH) P3/A3: LWP59_26115, LWP59_38105; phenol/toluene 2-monooxygenase (NADH) P1/A1: LWP59_26125, LWP59_38115; phenol/toluene 2-monooxygenase (NADH) P2/A2: LWP59_26120, LWP59_38110; phenol/toluene 2-monooxygenase (NADH) P4/A4: LWP59_26110, LWP59_38100; phenol/toluene 2-monooxygenase (NADH) P5/A5: LWP59_26105, LWP59_38095.
* Phenol <=> Catechol. Phenol + Oxygen + NADH + H+ <=> Catechol + NAD+ + H2O (R10043, EC 1.14.13.244). Catalysed by phenol/toluene 2-monooxygenase (NADH) P3/A3: LWP59_26115, LWP59_38105; phenol/toluene 2-monooxygenase (NADH) P1/A1: LWP59_26125, LWP59_38115; phenol/toluene 2-monooxygenase (NADH) P2/A2: LWP59_26120, LWP59_38110; phenol/toluene 2-monooxygenase (NADH) P4/A4: LWP59_26110, LWP59_38100; phenol/toluene 2-monooxygenase (NADH) P5/A5: LWP59_26105, LWP59_38095.
* Anthranilate <=> Catechol. Anthranilate + Oxygen + NADH + H+ <=> Catechol + Ammonia + CO2 + NAD+ (R00823, EC 1.14.12.1). Catalysed by anthranilate 1,2-dioxygenase large subunit: LWP59_20415; anthranilate 1,2-dioxygenase small subunit: LWP59_20420.
* Anthranilate <=> Catechol. Anthranilate + Oxygen + NADPH + H+ <=> Catechol + Ammonia + CO2 + NADP+ (R00825, EC 1.14.12.1). Catalysed by anthranilate 1,2-dioxygenase large subunit: LWP59_20415; anthranilate 1,2-dioxygenase small subunit: LWP59_20420.
* (Z)-But-2-ene-1,2,3-tricarboxylate <=> (2S,3R)-3-Hydroxybutane-1,2,3-tricarboxylate. (2S,3R)-3-Hydroxybutane-1,2,3-tricarboxylate <=> (Z)-But-2-ene-1,2,3-tricarboxylate + H2O (R04425, EC 4.2.1.99). Catalysed by aconitate hydratase A / 2-methylisocitrate dehydratase: acnA.
* Acetaldehyde <=> Acetate. Acetaldehyde + NAD+ + H2O <=> Acetate + NADH + H+ (R00710, EC 1.2.1.3). Catalysed by aldehyde dehydrogenase (NAD+): LWP59_03970, LWP59_05860, LWP59_13095, LWP59_13525, LWP59_16635, LWP59_17330, LWP59_19670, LWP59_24075, LWP59_25425, LWP59_25775, LWP59_29845, LWP59_38530.
* Glycolate <=> Glyoxylate. Glycolate + Oxygen <=> Glyoxylate + Hydrogen peroxide (R00475, EC 1.1.3.15). Catalysed by glycolate dehydrogenase FAD-linked subunit: LWP59_01685, LWP59_24630, LWP59_32040, LWP59_32940, LWP59_33080, LWP59_39230; glycolate dehydrogenase FAD-binding subunit: LWP59_24635; glycolate dehydrogenase iron-sulfur subunit: LWP59_01690, LWP59_24640.
* Glycolate <=> Glyoxylate. Glycolate + Acceptor <=> Glyoxylate + Reduced acceptor (R00476, EC 1.1.99.14). Catalysed by glycolate dehydrogenase FAD-linked subunit: LWP59_01685, LWP59_24630, LWP59_32040, LWP59_32940, LWP59_33080, LWP59_39230; glycolate dehydrogenase FAD-binding subunit: LWP59_24635; glycolate dehydrogenase iron-sulfur subunit: LWP59_01690, LWP59_24640.
* Glycolate <=> Glyoxylate. Glycolate + NAD+ <=> Glyoxylate + NADH + H+ (R00717, EC 1.1.1.26). Catalysed by glyoxylate reductase: LWP59_31570.
* Succinate + 2-Hydroxy-2,4-pentadienoate <=> 2-Hydroxy-6-oxonona-2,4-diene-1,9-dioate. 2-Hydroxy-2,4-pentadienoate + Succinate <=> 2-Hydroxy-6-oxonona-2,4-diene-1,9-dioate + H2O (R02603, EC 3.7.1.14). Catalysed by 2-hydroxy-6-oxonona-2,4-dienedioate hydrolase: LWP59_27050.
* Fumarate + Acetoacetate <=> 4-Fumarylacetoacetate. Acetoacetate + Fumarate <=> 4-Fumarylacetoacetate + H2O (R01364, EC 3.7.1.2). Catalysed by fumarylacetoacetase: fahA (LWP59_06215).
* (S)-Malate <=> Glyoxylate. (S)-Malate + CoA <=> Acetyl-CoA + H2O + Glyoxylate (R00472, EC 2.3.3.9). Catalysed by malate synthase: aceB (LWP59_07110), aceB (LWP59_08005).
* Pyruvate <=> Phosphoenolpyruvate. ATP + Pyruvate <=> ADP + Phosphoenolpyruvate (R00200, EC 2.7.1.40). Catalysed by pyruvate kinase: pyk (LWP59_29450).
* Phosphoenolpyruvate <=> Enolpyruvoyl-2-diphospho-5'-guanosine. Phosphoenolpyruvate + GTP <=> Enolpyruvoyl-2-diphospho-5'-guanosine + Diphosphate (R12646, EC 2.7.7.105). Catalysed by 2-phospho-L-lactate/phosphoenolpyruvate guanylyltransferase: cofC.
* Enolpyruvoyl-2-diphospho-5'-guanosine + 7,8-Didemethyl-8-hydroxy-5-deazariboflavin <=> Dehydro coenzyme F420-0. Enolpyruvoyl-2-diphospho-5'-guanosine + 7,8-Didemethyl-8-hydroxy-5-deazariboflavin <=> GMP + Dehydro coenzyme F420-0 (R12648, EC 2.7.8.28). Catalysed by LPPG:FO 2-phospho-L-lactate transferase: cofD.
* Dehydro coenzyme F420-0 <=> Coenzyme F420-0. Coenzyme F420-0 + FMN <=> Dehydro coenzyme F420-0 + Reduced FMN (R12720, EC 1.3.8.17). Catalysed by dehydro coenzyme F420 reductase / coenzyme F420-0:L-glutamate ligase / coenzyme F420-1:gamma-L-glutamate ligase: LWP59_04470.
* Pyruvate <=> Acetyl-CoA. Pyruvate + CoA + NAD+ <=> Acetyl-CoA + CO2 + NADH + H+ (R00209, EC 1.2.1.104). Catalysed by pyruvate dehydrogenase E1 component subunit alpha: LWP59_15540; pyruvate dehydrogenase E1 component: LWP59_10050, LWP59_26730, aceE (LWP59_31045); dihydrolipoyl dehydrogenase: lpdA (LWP59_30815), lpdA (LWP59_31330); pyruvate dehydrogenase E2 component (dihydrolipoyllysine-residue acetyltransferase): LWP59_16985, sucB (LWP59_30820), LWP59_37115.
* Pyruvate + Succinate semialdehyde <=> 2,4-Dihydroxyhept-2-enedioate. Succinate semialdehyde + Pyruvate <=> 2,4-Dihydroxyhept-2-enedioate (R01647, EC 4.1.2.52). Catalysed by 4-hydroxy-2-oxoheptanedioate aldolase: LWP59_17285, LWP59_24745.
* Succinate semialdehyde <=> Succinate. Succinate semialdehyde + NAD+ + H2O <=> Succinate + NADH + H+ (R00713, EC 1.2.1.16). Catalysed by succinate-semialdehyde dehydrogenase / glutarate-semialdehyde dehydrogenase: LWP59_01380, LWP59_07525, LWP59_17005, LWP59_20495, LWP59_29415, LWP59_32920.
* Succinate semialdehyde <=> Succinate. Succinate semialdehyde + NADP+ + H2O <=> Succinate + NADPH + H+ (R00714, EC 1.2.1.16, 1.2.1.79). Catalysed by succinate-semialdehyde dehydrogenase / glutarate-semialdehyde dehydrogenase: LWP59_01380, LWP59_07525, LWP59_17005, LWP59_20495, LWP59_29415, LWP59_32920.
* (S)-3-Hydroxybutanoyl-CoA <=> Acetoacetyl-CoA. (S)-3-Hydroxybutanoyl-CoA + NADP+ <=> Acetoacetyl-CoA + NADPH + H+ (R01976, EC 1.1.1.157). Catalysed by 3-hydroxybutyryl-CoA dehydrogenase: LWP59_06785, LWP59_18570, LWP59_25345, LWP59_39590.
* 4-Methylcatechol <=> 3-Methyl-cis,cis-hexadienedioate. 4-Methylcatechol + Oxygen <=> 3-Methyl-cis,cis-hexadienedioate (R05299, EC 1.13.11.1). Catalysed by catechol 1,2-dioxygenase: LWP59_17895, catA.
* Oxaloacetate <=> Phosphoenolpyruvate. GTP + Oxaloacetate <=> GDP + Phosphoenolpyruvate + CO2 (R00431, EC 4.1.1.32). Catalysed by phosphoenolpyruvate carboxykinase (GTP): LWP59_38640, LWP59_39875.
* Oxaloacetate <=> Phosphoenolpyruvate. ITP + Oxaloacetate <=> IDP + Phosphoenolpyruvate + CO2 (R00726, EC 4.1.1.32). Catalysed by phosphoenolpyruvate carboxykinase (GTP): LWP59_38640, LWP59_39875.
* Adipate semialdehyde <=> Adipate. Adipate semialdehyde + NADP+ + H2O <=> Adipate + NADPH + H+ (R05099, EC 1.2.1.4). Catalysed by NADP-dependent aldehyde dehydrogenase: LWP59_12210, LWP59_13140, LWP59_13260.
* Adipyl-CoA <=> 5-Carboxy-2-pentenoyl-CoA. Adipyl-CoA + FAD <=> 5-Carboxy-2-pentenoyl-CoA + FADH2 (R06943, EC 1.3.99.-). Catalysed by acyl-CoA dehydrogenase: LWP59_16320.
* L-Glutamate <=> L-Glutamine. 2 L-Glutamate + NADP+ <=> L-Glutamine + 2-Oxoglutarate + NADPH + H+ (R00114, EC 1.4.1.13). Catalysed by glutamate synthase (NADPH) large chain: gltB; glutamate synthase (NADPH) small chain: LWP59_30340, LWP59_31695.
* L-Glutamate <=> 2-Oxoglutarate. L-Glutamate + NAD+ + H2O <=> 2-Oxoglutarate + Ammonia + NADH + H+ (R00243, EC 1.4.1.2, 1.4.1.3). Catalysed by glutamate dehydrogenase (NAD(P)+): LWP59_22135; glutamate dehydrogenase: LWP59_08465.
* 2-Oxoglutarate <=> Succinyl-CoA. 2-Oxoglutarate + CoA + NAD+ <=> Succinyl-CoA + CO2 + NADH + H+ (R08549, EC 1.2.1.105). Catalysed by dihydrolipoyl dehydrogenase: lpdA; multifunctional 2-oxoglutarate metabolism enzyme: LWP59_33085.
* L-Glutamate <=> 4-Aminobutanoate. L-Glutamate <=> 4-Aminobutanoate + CO2 (R00261, EC 4.1.1.15). Catalysed by glutamate decarboxylase: LWP59_36720.
* 4-Aminobutanoate <=> Succinate semialdehyde. 4-Aminobutanoate + 2-Oxoglutarate <=> Succinate semialdehyde + L-Glutamate (R01648, EC 2.6.1.19). Catalysed by 4-aminobutyrate aminotransferase: LWP59_09495, LWP59_32925; 4-aminobutyrate aminotransferase / (S)-3-amino-2-methylpropionate transaminase / 5-aminovalerate transaminase: gabT.
* L-Glutamate <=> L-Glutamyl-tRNA(Glu). tRNA(Glu) + L-Glutamate + ATP <=> L-Glutamyl-tRNA(Glu) + Diphosphate + AMP (R05578, EC 6.1.1.17). Catalysed by glutamyl-tRNA synthetase: gltX (LWP59_07435).
* L-Glutamyl-tRNA(Glu) <=> (S)-4-Amino-5-oxopentanoate. L-Glutamyl-tRNA(Glu) + NADPH + H+ <=> (S)-4-Amino-5-oxopentanoate + tRNA(Glu) + NADP+ (R04109, EC 1.2.1.70). Catalysed by glutamyl-tRNA reductase: LWP59_02125.
* (S)-4-Amino-5-oxopentanoate <=> 5-Aminolevulinate. 5-Aminolevulinate <=> (S)-4-Amino-5-oxopentanoate (R02272, EC 5.4.3.8). Catalysed by glutamate-1-semialdehyde 2,1-aminomutase: LWP59_01665, hemL (LWP59_02160), LWP59_02470.
* 5-Aminolevulinate <=> Porphobilinogen. 2 5-Aminolevulinate <=> Porphobilinogen + 2 H2O (R00036, EC 4.2.1.24). Catalysed by porphobilinogen synthase: hemB (LWP59_02140).
* Porphobilinogen <=> Hydroxymethylbilane. 4 Porphobilinogen + H2O <=> Hydroxymethylbilane + 4 Ammonia (R00084, EC 2.5.1.61). Catalysed by hydroxymethylbilane synthase: hemC (LWP59_02130).
* Hydroxymethylbilane <=> Uroporphyrinogen III. Hydroxymethylbilane <=> Uroporphyrinogen III + H2O (R03165, EC 4.2.1.75). Catalysed by uroporphyrinogen-III synthase: LWP59_04855, LWP59_04900; uroporphyrinogen III methyltransferase / synthase: LWP59_02135.
* Uroporphyrinogen III <=> Precorrin 2. 2 S-Adenosyl-L-methionine + Uroporphyrinogen III <=> 2 S-Adenosyl-L-homocysteine + Precorrin 2 (R03194, EC 2.1.1.107). Catalysed by uroporphyrin-III C-methyltransferase / precorrin-2 dehydrogenase / sirohydrochlorin ferrochelatase: cobA (LWP59_14875); uroporphyrinogen III methyltransferase / synthase: LWP59_02135.
* Precorrin 2 <=> Sirohydrochlorin. Precorrin 2 + NAD+ <=> Sirohydrochlorin + NADH + H+ (R03947, EC 1.3.1.76). Catalysed by uroporphyrin-III C-methyltransferase / precorrin-2 dehydrogenase / sirohydrochlorin ferrochelatase: cobA.
* Isocitrate <=> Glyoxylate. Isocitrate <=> Succinate + Glyoxylate (R00479, EC 4.1.3.1). Catalysed by isocitrate/methylisocitrate lyase: aceA (LWP59_07105).
* 3-Phospho-D-glycerate <=> 3-Phosphonooxypyruvate. 3-Phospho-D-glycerate + NAD+ <=> 3-Phosphonooxypyruvate + NADH + H+ (R01513, EC 1.1.1.95). Catalysed by D-3-phosphoglycerate dehydrogenase / 2-oxoglutarate reductase: serA (LWP59_07390), LWP59_13245.
* D-Fructose 6-phosphate <=> D-Fructose 1,6-bisphosphate. Diphosphate + D-Fructose 6-phosphate <=> Orthophosphate + D-Fructose 1,6-bisphosphate (R00764, EC 2.7.1.90). Catalysed by ATP-dependent phosphofructokinase / diphosphate-dependent phosphofructokinase: LWP59_29490.
* D-Ribose 5-phosphate <=> 5-Phospho-alpha-D-ribose 1-diphosphate. ATP + D-Ribose 5-phosphate <=> AMP + 5-Phospho-alpha-D-ribose 1-diphosphate (R01049, EC 2.7.6.1). Catalysed by ribose-phosphate pyrophosphokinase: LWP59_21910, LWP59_25730, LWP59_34130, LWP59_38635.
* Hydrogen sulfide + O-Acetyl-L-serine <=> Acetate + L-Cysteine. O-Acetyl-L-serine + Hydrogen sulfide <=> L-Cysteine + Acetate (R00897, EC 2.5.1.47). Catalysed by cysteine synthase: LWP59_02215.
* L-Serine <=> 5,10-Methylenetetrahydromethanopterin. L-Serine + 5,6,7,8-Tetrahydromethanopterin <=> 5,10-Methylenetetrahydromethanopterin + Glycine + H2O (R09099, EC 2.1.2.1). Catalysed by glycine hydroxymethyltransferase: LWP59_25065, LWP59_36395.

The pathway described above: Microbial metabolism in diverse environments - Amycolatopsis acidiphila
KEGG pathway aacd01120
